One carbon pool by folate, Folate biosynthesis in an organism or community that the file does not name
Subsystem of Automatically generated from KEGG database (eljungqvist/eciGEL), a genome-scale metabolic model of an organism or community that the file does not name. It holds 4 reactions and 1 gene.

reaction | equation | compartment | EC | gene rule | PMID
5,6,7,8-tetrahydrofolate:NADP+ oxidoreductase | NADP+ + Tetrahydrofolate → NADPH + H+ + Dihydrofolate | cytosol | 1.5.1.3 | IB49_00910 | -
5,6,7,8-tetrahydrofolate:NADP+ oxidoreductase (reversible) | NADPH + H+ + Dihydrofolate → NADP+ + Tetrahydrofolate | cytosol | 1.5.1.3 | IB49_00910 | -
dihydrofolate:NADP+ oxidoreductase | NADP+ + Dihydrofolate → NADPH + H+ + Folate | cytosol | 1.5.1.3 | IB49_00910 | -
dihydrofolate:NADP+ oxidoreductase (reversible) | NADPH + H+ + Folate → NADP+ + Dihydrofolate | cytosol | 1.5.1.3 | IB49_00910 | -